NT5040 (franciscozorrilla/melanie_screen_GEMs): genome-scale metabolic model of an organism or community that the file does not name
File NT5040.xml in the GitHub repository franciscozorrilla/melanie_screen_GEMs.
Description: This model was built with CarveMe version 1.4.1

The model has 1349 reactions, 956 metabolites and 502 genes. Metabolites by compartment: cytosol 649, extracellular space 161, periplasm 146.
The model file names no subsystems; reactions are grouped by the subsystem or pathway that their identifiers have in BiGG, VMH, KEGG or MetaCyc, so a group may be only a fragment of its pathway.

Subsystems (reactions, genes):
- Exchange and demand reactions: 161, 0
- Glycerophospholipid metabolism: 118, 11
- Cell Envelope Biosynthesis: 105, 34
- Transport: 100, 89
- Transport, Inner Membrane: 94, 43
- Cofactor and Prosthetic Group Biosynthesis: 87, 48
- Nucleotide Salvage Pathway: 75, 43
- Alternate Carbon Metabolism: 72, 56
- Transport, Outer Membrane Porin: 63, 2
- Membrane Lipid Metabolism: 36, 13
- Transport, extracellular: 30, 10
- Inorganic Ion Transport and Metabolism: 27, 19
- Arginine and proline metabolism: 22, 17
- Purine and Pyrimidine Biosynthesis: 21, 19
- Tyrosine, Tryptophan, and Phenylalanine Metabolism: 17, 20
- Glycolysis / Gluconeogenesis: 16, 19
- Valine, leucine, and isoleucine metabolism: 15, 13
- Methionine Metabolism: 14, 9
- Fatty acid synthesis: 13, 5
- Threonine and Lysine Metabolism: 12, 12
- Reactions with no subsystem: 10, 7
- Histidine metabolism: 10, 11
- Folate Metabolism: 9, 6
- Pentose phosphate pathway: 9, 7
- Pyruvate metabolism: 8, 7
- Citric Acid Cycle: 8, 6
- Cysteine Metabolism: 8, 7
- Amino Acid Metabolism: 8, 9
- Glycine and Serine Metabolism: 8, 6
- Murein Biosynthesis: 8, 3
- Transport, Outer Membrane: 7, 2
- Murein Recycling: 7, 4
- Alanine and Aspartate Metabolism: 7, 7
- Nitrogen metabolism: 7, 4
- Oxidative Phosphorylation: 6, 8
- Vitamins and Cofactor Biosynthesis: 6, 3
- Amino acids and related molecules: 6, 3
- Energy Metabolism: 6, 6
- Mannan Metabolism: 6, 2
- Methylglyoxal Metabolism: 5, 5
- Glucan Metabolism: 5, 3
- Nucleotide Metabolism: 4, 4
- Nucleotides: 4, 2
- ATP-driven transport: 4, 9
- Fatty Acid Metabolism: 4, 0
- Xylan Metabolism: 4, 2
- Glutamate metabolism: 4, 7
- Carbohydrates and related molecules: 4, 3
- Purine metabolism: 3, 0
- Starch metabolism: 3, 2
- Pyrimidine catabolism: 3, 2
- Glycine, serine, alanine, and threonine metabolism: 3, 2
- Anaplerotic Reactions: 3, 2
- 1 2 Propanediol Catabolism: 2, 0
- Propanoate metabolism: 2, 2
- Tryptophan metabolism: 2, 2
- Aromatic Compound degradation: 2, 0
- Starch and sucrose metabolism: 2, 4
- Cellulose Metabolism: 2, 2
- Pyrimidine metabolism: 2, 2
- Lysine metabolism: 2, 0
- Galactose metabolism: 2, 2
- Central Metabolism: 2, 2
- Biomass and maintenance functions: 2, 3
- Urea cycle and metabolism of amino groups: 1, 0
- Aminosugars metabolism: 1, 0
- IMP Biosynthesis: 1, 1
- Sulfur metabolism: 1, 0
- Glycine, serine and threonine metabolism: 1, 0
- Other Amino Acid Metabolism: 1, 1
- Secondary transporters: 1, 0
- Aromatic Compounds Degradation, B Ketoadipate pathway: 1, 1
- Fructose and mannose metabolism: 1, 1
- Glyoxylate Metabolism: 1, 1
- Glycogen Metabolism: 1, 1
- Nitrite metabolism: 1, 1
- Butanoate metabolism: 1, 0
- Lipids: 1, 5
- Fatty acid elongation: 1, 4
- Laminarine Metabolism: 1, 2
- Inositol Metabolism: 1, 0
- NAD Metabolism: 1, 1
- Nicotinate and nicotinamide metabolism: 1, 1
- Nitrate Reduction Pathway: 1, 0
- ORN transport: 1, 2
- Folate biosynthesis: 1, 0
- Aromatic Acid Breakdown: 1, 1
- TCA cycle: 1, 1
- Respiration: 1, 1
- Nucleotides and nucleic acids: 1, 1
- Raffinose Metabolism: 1, 1
- Alternate Carbon source: 1, 1
- Glyoxylate and dicarboxylate metabolism: 1, 0
- Oxidoreduction of electron transfer metabolites: 1, 0
- Cofactor and Prosthetic Group Metabolism: 1, 1
- Thiamine metabolism: 1, 0

Biomass reaction Biomass reaction: 0.000215957 10-Formyltetrahydrofolate + 0.497466 L-Alanine + 0.000215957 S-Adenosyl-L-methionine + 0.286451 L-Arginine + 0.233442 L-Asparagine + 0.233442 L-Aspartate + 52.4155 ATP + 0.00504062 Calcium + 0.00504062 Chloride + 0.000557809 Coenzyme A + 9.68419e-05 Co2+ + 0.129292 CTP + 0.000686609 Cu2+ + 0.0886878 L-Cysteine + 0.0253397 DATP + 0.0261638 DCTP + 0.0261638 DGTP + 0.0253397 DTTP + 0.000215957 Flavin adenine dinucleotide oxidized + 0.00650293 Fe2+ + 0.00756142 Fe3+ + 0.254849 L-Glutamine + 0.254849 L-Glutamate + 0.59329 Glycine + 0.208303 GTP + 47.0666 H2O + 0.0917461 L-Histidine + 0.281354 L-Isoleucine + 0.189029 Potassium + 0.436303 L-Leucine + 0.332324 L-Lysine + 0.148832 L-Methionine + 0.00840103 Magnesium + 0.000215957 5,10-Methylenetetrahydrofolate + 0.000669178 Mn2+ + 9.68419e-05 Menaquinol 8 + 0.00177318 Nicotinamide adenine dinucleotide + 0.000432883 Nicotinamide adenine dinucleotide phosphate + 0.179414 L-Phenylalanine + 0.214074 L-Proline + 0.000215957 Pyridoxal 5'-phosphate + 0.000215957 Riboflavin + 0.208977 L-Serine + 0.004201 Sulfate + 0.000215957 5,6,7,8-Tetrahydrofolate + 0.000215957 Thiamine diphosphate + 0.245675 L-Threonine + 0.0550478 L-Tryptophan + 0.133541 L-Tyrosine + 0.0968419 Undecaprenyl-diphospho-N-acetylmuramoyl-(N-acetylglucosamine)-L-ala-D-glu-meso-2,6-diaminopimeloyl-D-ala-D-ala + 0.139553 UTP + 0.409798 L-Valine + 0.000330231 Zinc => 52.2462 ADP + 52.2462 H+ + 52.242 Phosphate + 0.749462 Diphosphate